Carnitine shuttle (cytosolic) in Homo sapiens
Subsystem of blankName (saracardoso/Metabolic_Models), a genome-scale metabolic model of Homo sapiens. It holds 56 reactions and 3 genes.

reaction | equation | compartment | EC | gene rule | PMID
MAR02591 | CoA + O-acetylcarnitine → acetyl-CoA + L-carnitine | cytosol | 2.3.1.21 | CPT1A or CPT1C or CPT1B | 14598172, 2351134, 6361812, 8132483 Closed in the default model.
MAR00159 | butyryl-CoA + L-carnitine ⇌ CoA + O-butanoylcarnitine | cytosol | 2.3.1.21 | CPT1A or CPT1C or CPT1B | 12133002, 4475632, 5810070
MAR02594 | CoA + O-propanoylcarnitine ⇌ L-carnitine + propanoyl-CoA | cytosol | 2.3.1.21 | CPT1A or CPT1C or CPT1B | 12133002, 4475632, 5810070
MAR02599 | CoA + malonyl-carnitin ⇌ L-carnitine + malonyl-CoA | cytosol | 2.3.1.21 | CPT1A or CPT1C or CPT1B | 1735445, 1988962, 2355017, 6361812, 7892212
MAR02602 | CoA + dodecanoylcarnitine ⇌ lauroyl-CoA + L-carnitine | cytosol | 2.3.1.21 | CPT1A or CPT1C or CPT1B | -
MAR02605 | CoA + tridecanoylcarnitine ⇌ L-carnitine + tridecanoyl-CoA | cytosol | 2.3.1.21 | CPT1A or CPT1C or CPT1B | -
MAR02611 | (9E)-tetradecenoyl-CoA + L-carnitine ⇌ CoA + tetradecenoylcarnitine(5) | cytosol | 2.3.1.21 | CPT1A or CPT1C or CPT1B | -
MAR02614 | (7Z)-tetradecenoyl-CoA + L-carnitine ⇌ CoA + tetradecenoylcarnitine(7) | cytosol | 2.3.1.21 | CPT1A or CPT1C or CPT1B | -
MAR02620 | 5-tetradecenoyl-CoA + L-carnitine ⇌ CoA + tetradecenoylcarnitine(9) | cytosol | 2.3.1.21 | CPT1A or CPT1C or CPT1B | -
MAR02623 | CoA + pentadecanoylcarnitine ⇌ L-carnitine + pentadecanoyl-CoA | cytosol | 2.3.1.21 | CPT1A or CPT1C or CPT1B | -
MAR02633 | 7-hexadecenoyl-CoA + L-carnitine ⇌ CoA + hexadecenoylcarnitine(9) | cytosol | 2.3.1.21 | CPT1A or CPT1C or CPT1B | -
MAR02636 | CoA + palmitoleoyl-carnitine ⇌ L-carnitine + palmitoleoyl-CoA | cytosol | 2.3.1.21 | CPT1A or CPT1C or CPT1B | 1735445, 1988962, 2355017, 6361812, 7892212
MAR02642 | CoA + heptadecanoylcarnitine ⇌ heptadecanoyl-CoA + L-carnitine | cytosol | 2.3.1.21 | CPT1A or CPT1C or CPT1B | -
MAR02648 | (10Z)-heptadecenoyl-CoA + L-carnitine ⇌ CoA + heptadecenoylcarnitine(7) | cytosol | 2.3.1.21 | CPT1A or CPT1C or CPT1B | -
MAR02651 | 9-heptadecenoyl-CoA + L-carnitine ⇌ CoA + heptadecenoylcarnitine(8) | cytosol | 2.3.1.21 | CPT1A or CPT1C or CPT1B | -
MAR02657 | (13Z)-octadecenoyl-CoA + L-carnitine ⇌ CoA + octadecenoylcarnitine(5) | cytosol | 2.3.1.21 | CPT1A or CPT1C or CPT1B | -
MAR02660 | CoA + octadecenoylcarnitine(7) ⇌ cis-vaccenoyl-CoA + L-carnitine | cytosol | 2.3.1.21 | CPT1A or CPT1C or CPT1B | -
MAR02663 | CoA + L-oleoylcarnitine ⇌ L-carnitine + oleoyl-CoA | cytosol | 2.3.1.21 | CPT1A or CPT1C or CPT1B | 1735445, 1988962, 2355017, 6361812, 7892212
MAR02666 | (9E)-octadecenoyl-CoA + L-carnitine ⇌ (9E)-octadecenoylcarnitine + CoA | cytosol | 2.3.1.21 | CPT1A or CPT1C or CPT1B | -
MAR02669 | (7Z)-octadecenoyl-CoA + L-carnitine ⇌ CoA + octadecenoylcarnitine(11) | cytosol | 2.3.1.21 | CPT1A or CPT1C or CPT1B | -
MAR02672 | (6Z,9Z)-octadecadienoyl-CoA + L-carnitine → (6Z,9Z)-octadecadienoylcarnitine + CoA | cytosol | 2.3.1.21 | CPT1A or CPT1C or CPT1B | - Closed in the default model.
MAR02675 | CoA + nonadecanoylcarnitine ⇌ L-carnitine + nonadecanoyl-CoA | cytosol | 2.3.1.21 | CPT1A or CPT1C or CPT1B | -
MAR02678 | CoA + eicosanoylcarnitine ⇌ eicosanoyl-CoA + L-carnitine | cytosol | 2.3.1.21 | CPT1A or CPT1C or CPT1B | -
MAR02681 | (13Z)-eicosenoyl-CoA + L-carnitine ⇌ CoA + eicosenoylcarnitine(7) | cytosol | 2.3.1.21 | CPT1A or CPT1C or CPT1B | -
MAR02684 | (11Z)-eicosenoyl-CoA + L-carnitine ⇌ CoA + eicosenoylcarnitine(9) | cytosol | 2.3.1.21 | CPT1A or CPT1C or CPT1B | -
MAR02687 | 9-eicosenoyl-CoA + L-carnitine ⇌ CoA + eicosenoylcarnitine(11) | cytosol | 2.3.1.21 | CPT1A or CPT1C or CPT1B | -
MAR02690 | (8Z,11Z)-eicosadienoyl-CoA + L-carnitine ⇌ (8Z,11Z)-eicosadienoylcarnitine + CoA | cytosol | 2.3.1.21 | CPT1A or CPT1C or CPT1B | -
MAR02693 | (5Z,8Z,11Z)-eicosatrienoyl-CoA + L-carnitine ⇌ (5Z,8Z,11Z)-eicosatrienoylcarnitine + CoA | cytosol | 2.3.1.21 | CPT1A or CPT1C or CPT1B | -
MAR02699 | CoA + heneicosanoylcarnitine ⇌ heneicosanoyl-CoA + L-carnitine | cytosol | 2.3.1.21 | CPT1A or CPT1C or CPT1B | -
MAR02702 | CoA + docosanoylcarnitine ⇌ docosanoyl-CoA + L-carnitine | cytosol | 2.3.1.21 | CPT1A or CPT1C or CPT1B | -
MAR02705 | (13Z)-docosenoyl-CoA + L-carnitine ⇌ CoA + docosenoylcarnitine | cytosol | 2.3.1.21 | CPT1A or CPT1C or CPT1B | -
MAR02708 | (11Z)-docosenoyl-CoA + L-carnitine ⇌ CoA + docosenoylcarnitine(11) | cytosol | 2.3.1.21 | CPT1A or CPT1C or CPT1B | -
MAR02711 | CoA + octadecatrienoylcarnitine ⇌ L-carnitine + linolenoyl-CoA | cytosol | 2.3.1.21 | CPT1A or CPT1C or CPT1B | -
MAR02714 | (6Z,9Z,12Z,15Z)-octadecatetraenoyl-CoA + L-carnitine ⇌ (6Z,9Z,12Z,15Z)-octadecatetraenoylcarnitine + CoA | cytosol | 2.3.1.21 | CPT1A or CPT1C or CPT1B | -
MAR02717 | (8Z,11Z,14Z,17Z)-eicosatetraenoyl-CoA + L-carnitine ⇌ (8Z,11Z,14Z,17Z)-eicosatetraenoylcarnitine + CoA | cytosol | 2.3.1.21 | CPT1A or CPT1C or CPT1B | -
MAR02720 | (5Z,8Z,11Z,14Z,17Z)-eicosapentaenoyl-CoA + L-carnitine ⇌ (5Z,8Z,11Z,14Z,17Z)-eicosapentaenoylcarnitine + CoA | cytosol | 2.3.1.21 | CPT1A or CPT1C or CPT1B | -
MAR02726 | (7Z,10Z,13Z,16Z,19Z)-docosapentaenoyl-CoA + L-carnitine ⇌ (7Z,10Z,13Z,16Z,19Z)-docosapentaenoylcarnitine + CoA | cytosol | 2.3.1.21 | CPT1A or CPT1C or CPT1B | -
MAR02730 | (4Z,7Z,10Z,13Z,16Z,19Z)-docosahexaenoyl-CoA + L-carnitine ⇌ CoA + docosahexaenoylcarnitine | cytosol | 2.3.1.21 | CPT1A or CPT1C or CPT1B | -
MAR02733 | (11Z,14Z,17Z)-eicosatrienoyl-CoA + L-carnitine ⇌ (11Z,14Z,17Z)-eicosatrienoylcarnitine + CoA | cytosol | 2.3.1.21 | CPT1A or CPT1C or CPT1B | -
MAR02736 | 13,16,19-docosatrienoyl-CoA + L-carnitine ⇌ 13,16,19-docosatrienoylcarnitine + CoA | cytosol | 2.3.1.21 | CPT1A or CPT1C or CPT1B | -
MAR02739 | 10,13,16,19-docosatetraenoyl-CoA + L-carnitine ⇌ 10,13,16,19-docosatetraenoylcarnitine + CoA | cytosol | 2.3.1.21 | CPT1A or CPT1C or CPT1B | -
MAR02746 | CoA + gamma-linolenoylcarnitine ⇌ gamma-linolenoyl-CoA + L-carnitine | cytosol | 2.3.1.21 | CPT1A or CPT1C or CPT1B | -
MAR02752 | CoA + eicosatrienoylcarnitine ⇌ dihomo-gamma-linolenoyl-CoA + L-carnitine | cytosol | 2.3.1.21 | CPT1A or CPT1C or CPT1B | -
MAR02755 | arachidonyl-carnitine + CoA ⇌ arachidonyl-CoA + L-carnitine | cytosol | 2.3.1.21 | CPT1A or CPT1C or CPT1B | 1735445, 1988962, 2355017, 6361812, 7892212
MAR02759 | (7Z,10Z,13Z,16Z)-docosatetraenoyl-CoA + L-carnitine ⇌ CoA + ocosatetraenoylcarnitine | cytosol | 2.3.1.21 | CPT1A or CPT1C or CPT1B | -
MAR02762 | (4Z,7Z,10Z,13Z,16Z)-docosapentaenoyl-CoA + L-carnitine ⇌ (4Z,7Z,10Z,13Z,16Z)-docosapentaenoylcarnitine + CoA | cytosol | 2.3.1.21 | CPT1A or CPT1C or CPT1B | -
MAR02768 | (11Z,14Z)-eicosadienoyl-CoA + L-carnitine ⇌ CoA + eicosadienoylcarnitine | cytosol | 2.3.1.21 | CPT1A or CPT1C or CPT1B | -
MAR02771 | (13Z,16Z)-docosadienoyl-CoA + L-carnitine ⇌ (13Z,16Z)-docosadienoylcarnitine + CoA + H+ | cytosol | 2.3.1.21 | CPT1A or CPT1C or CPT1B | -
MAR02774 | 10,13,16-docosatrienoyl-CoA + L-carnitine ⇌ 10,13,16-docosatrienoylcarnitine + CoA | cytosol | 2.3.1.21 | CPT1A or CPT1C or CPT1B | -
MAR02877 | 12,15,18,21-tetracosatetraenoyl-CoA + L-carnitine ⇌ 12,15,18,21-tetracosatetraenoylcarnitine + CoA | cytosol | 2.3.1.21 | CPT1A or CPT1C or CPT1B | -
MAR03521 | 4(R),8-dimethyl-nonanoyl-CoA + L-carnitine ⇌ 4,8-dimethylnonanoylcarnitine + CoA | cytosol | - | - | -
MAR02608 | CoA + tetradecanoylcarnitine → L-carnitine + myristoyl-CoA | cytosol | 2.3.1.21 | CPT1A or CPT1C or CPT1B | - Closed in the default model.
MAR02626 | CoA + L-palmitoylcarnitine → L-carnitine + palmitoyl-CoA | cytosol | 2.3.1.21 | CPT1A or CPT1C or CPT1B | 1735445, 1988962, 2355017, 6361812, 7892212, 14517221, 9691089, 11790793, 14711372, 11356169, 9344464 Closed in the default model.
MAR02654 | CoA + stearoylcarnitine → L-carnitine + stearoyl-CoA | cytosol | 2.3.1.21 | CPT1A or CPT1C or CPT1B | - Closed in the default model.
MAR02742 | CoA + linoleic-carnitine → L-carnitine + linoleoyl-CoA | cytosol | 2.3.1.21 | CPT1A or CPT1C or CPT1B | 1735445, 1988962, 2355017, 6361812, 7892212 Closed in the default model.
MAR03032 | CoA + L-octanoylcarnitine → L-carnitine + octanoyl-CoA | cytosol | 2.3.1.21 | CPT1A or CPT1C or CPT1B | 1735445, 1988962, 2355017, 6361812, 7892212 Closed in the default model.

Genes: CPT1A, CPT1C, CPT1B